AGORA 1.03 Kallipyga massiliensis ph2: Thiamine metabolism
Organism: Kallipyga massiliensis ph2
3 reactions and 4 genes.

1. thiazole phosphate synthesis
   ATP + L-cysteine + 1-deoxy-D-xylulose 5-phosphate + L-tyrosine => 4-Hydroxy-benzyl alcohol + 4-Methyl-5-(2-phosphoethyl)-thiazole + L-alanine + AMP + carbon dioxide + Water + proton + Diphosphate  (cytosol)
   Genes: unknown genes and g.206992.CDS.160 and unknown genes

2. Thiamin Pyrophosphokinase (Ec 2.7.6.2)
   ATP + Thiamin => AMP + proton + Thiamine diphosphate  (cytosol)
   Genes: g.206992.CDS.1480

3. thiaminase, EC 3.5.99.2
   Water + Thiamin => 4-Amino-5-hydroxymethyl-2-methylpyrimidine + 4-Methyl-5-(2-hydroxyethyl)-thiazole + proton  (cytosol)
   Genes: g.206992.CDS.577 or g.206992.CDS.915